AGORA2 Campylobacter jejuni subsp jejuni 1893: Sulfur metabolism
Organism: Campylobacter jejuni subsp jejuni 1893
6 reactions and 9 genes.

- S-Alkyl-L-cysteine S-oxide ⇌ 2-aminoacrylic acid + Alkyl sulfenate in the cytosol. S-Alkyl-L-cysteine S-oxide alkyl-sulfenate-lyase, encoded by CJE79_RS03150 or WP_002896852.1.
- 2 Aryl thiol + Hydroperoxide ⇌ H2O + alcohol + Oxidized thiol-containing reductant (R-S-S-R) in the cytosol. thiol-containing-reductant:hydroperoxide oxidoreductase, encoded by WP_002857542.1.
- Acetoacetate + Coenzyme M + NADP+ ⇌ CO2 + NADPH + 2-(2-Oxopropylthio)ethanesulfonate in the cytosol. 2-mercaptoethanesulfonate,acetoacetate:NADP+ oxidoreductase, encoded by WP_002851648.1.
- alpha-D-Glucosyl-1,6-alpha-D-glucosyl-1,6-alpha-D-glucosyl-1,3-1-O- alkyl-2-O-acylglycerol + Phosphoadenosine phosphosulfate ⇌ 6-Sulfo-alpha-D-glucosyl-1,6-alpha-D-glucosyl-1,6-alpha-D-glucosyl- 1,3-1-O-alkyl-2-O-acylglycerol + H+ + adenosine 3,5-bismonophosphate(4-) in the cytosol. 3-Phosphoadenylylsulfate:triglucosyl-1-O-alkyl-2-O-acylglycerol 6-sulfotransferase, encoded by WP_032601001.1.
- H+ + NADPH + Oxidized thioredoxin ⇌ NADP+ + Reduced thioredoxin in the cytosol. Thioredoxin reductase (EC 1.8.1.9), encoded by CJE79_RS06585 or CJE79_RS05930.
- 2 Reduced glutathione + thiosulfate(2-) ⇌ Oxidized glutathione + Hydrogen sulfide + Sulfite in the cytosol. Thiosulfate thiol sulfurtransferase, encoded by WP_002858709.1 or CJE79_RS02750.

Genes: CJE79_RS03150, WP_002896852.1, WP_002857542.1, WP_002851648.1, WP_032601001.1, CJE79_RS06585, CJE79_RS05930, WP_002858709.1, CJE79_RS02750